Pathway: Degradation of aromatic compounds - Luteibacter rhizovicinus DSM 16549
KEGG pathway lrz01220
Organism: Luteibacter rhizovicinus DSM 16549 (Prokaryotes > Bacteria > other Gammaproteobacteria > Luteibacter)
Derived from the reference map by orthology, which does not show that the pathway is active here.
Class: Pathway map

[Reactions]
- 2-Hydroxymuconate semialdehyde => 2-Hydroxymuconate. 2-Hydroxymuconate semialdehyde + NAD+ + H2O <=> 2-Hydroxymuconate + NADH + H+ (R02762, EC 1.2.1.85). Catalysed by aminomuconate-semialdehyde/2-hydroxymuconate-6-semialdehyde dehydrogenase: BJI69_00885.
- 2-Hydroxymuconate <=> gamma-Oxalocrotonate (R03966, EC 5.3.2.6). Catalysed by 4-oxalocrotonate tautomerase: BJI69_15335.
- 2-Hydroxy-5-methyl-cis,cis-muconic semialdehyde => 2-Hydroxy-5-methyl-cis,cis-muconate. 2-Hydroxy-5-methyl-cis,cis-muconic semialdehyde + NAD+ + H2O <=> 2-Hydroxy-5-methyl-cis,cis-muconate + NADH + H+ (R05353, EC 1.2.1.85). Catalysed by aminomuconate-semialdehyde/2-hydroxymuconate-6-semialdehyde dehydrogenase: BJI69_00885.
- 2-Hydroxy-5-methyl-cis,cis-muconate <=> 2-Oxo-5-methyl-cis-muconate (R05389, EC 5.3.2.6). Catalysed by 4-oxalocrotonate tautomerase: BJI69_15335.
- trans-Cinnamate => cis-3-(3-Carboxyethenyl)-3,5-cyclohexadiene-1,2-diol. trans-Cinnamate + Oxygen + NADH + H+ <=> cis-3-(3-Carboxyethenyl)-3,5-cyclohexadiene-1,2-diol + NAD+ (R06783, EC 1.14.12.19). Catalysed by 3-phenylpropionate/trans-cinnamate dioxygenase ferredoxin component: BJI69_02645.
- 2-Hydroxycyclohexane-1-carbonyl-CoA => 2-Oxocyclohexane-1-carbonyl-CoA. 2-Hydroxycyclohexane-1-carbonyl-CoA + NAD+ <=> 2-Oxocyclohexane-1-carbonyl-CoA + NADH + H+ (R05582, EC 1.1.1.-). Catalysed by 2-hydroxycyclohexanecarboxyl-CoA dehydrogenase: BJI69_20225.
- 2-Carboxy-2,5-dihydro-5-oxofuran-2-acetate => 2-Oxo-2,3-dihydrofuran-5-acetate. 2-Carboxy-2,5-dihydro-5-oxofuran-2-acetate <=> 2-Oxo-2,3-dihydrofuran-5-acetate + CO2 (R03470, EC 4.1.1.44). Catalysed by 4-carboxymuconolactone decarboxylase: BJI69_18185.
- 6-Hydroxyhexanoic acid => Adipate semialdehyde. 6-Hydroxyhexanoic acid + NADP+ <=> Adipate semialdehyde + NADPH + H+ (R05231, EC 1.1.1.2). Catalysed by alcohol dehydrogenase (NADP+): BJI69_07125.
- Phenylpropanoate => cis-3-(Carboxy-ethyl)-3,5-cyclo-hexadiene-1,2-diol. Phenylpropanoate + Oxygen + NADH + H+ <=> cis-3-(Carboxy-ethyl)-3,5-cyclo-hexadiene-1,2-diol + NAD+ (R06782, EC 1.14.12.19). Catalysed by 3-phenylpropionate/trans-cinnamate dioxygenase ferredoxin component: BJI69_02645.
- 1-Hydroxymethylnaphthalene => 1-Naphthaldehyde. 1-Hydroxymethylnaphthalene + NAD+ <=> 1-Naphthaldehyde + NADH + H+ (R06917, EC 1.1.1.1). Catalysed by S-(hydroxymethyl)glutathione dehydrogenase / alcohol dehydrogenase: BJI69_15995.
- (2-Naphthyl)methanol => 2-Naphthaldehyde. (2-Naphthyl)methanol + NAD+ <=> 2-Naphthaldehyde + NADH + H+ (R06927, EC 1.1.1.1). Catalysed by S-(hydroxymethyl)glutathione dehydrogenase / alcohol dehydrogenase: BJI69_15995.
